iKS1317_legacy (sulheim/iKS1317): Nitrogen metabolism
Organism: Streptomyces coelicolor A3(2)
8 reactions and 7 genes.
The model file names no subsystems; reactions are grouped by the subsystem or pathway that their identifiers have in BiGG, VMH, KEGG or MetaCyc, so a group may be only a fragment of its pathway.

- Agmatine + H2O -> Ammonium + N-Carbamoylputrescine in the cytoplasm. agmatine deiminase (EC 3.5.3.12), encoded by SCO5527.
- H2O + Allantoin -> H+ + Allantoate in the cytoplasm. allantoinase (EC 3.5.2.5), encoded by SCO6247.
- 2 H+ + H2O + Allantoate -> (S)-Ureidoglycine + CO2 + Ammonium in the cytoplasm. allantoate amidohydrolase, no gene assigned.
- 2 O2 + 2 Nitric oxide + Nicotinamide adenine dinucleotide - reduced -> Nicotinamide adenine dinucleotide + H+ + 2 Nitrate in the cytoplasm. nitric oxide dioxygenase (EC 1.14.12.17), encoded by SCO7428 or SCO7094.
- 2 O2 + 2 Nitric oxide + Nicotinamide adenine dinucleotide phosphate - reduced -> H+ + 2 Nitrate + Nicotinamide adenine dinucleotide phosphate in the cytoplasm. nitric oxide dioxygenase (EC 1.14.12.17), encoded by SCO7428 or SCO7094.
- (-)-Ureidoglycolate + H2O + 2 H+ -> CO2 + 2 Ammonium + Glyoxylate in the cytoplasm. Ureidoglycolate hydrolase (EC 3.5.1.116, 3.5.3.19), no gene assigned.
- Ammonium + 2 H2O + 6 Reduced ferredoxin -> Nitrite + 6 Oxidized ferredoxin + 8 H+ in the cytoplasm. nitrite/sulphite reductase (EC 1.7.7.1), encoded by SCO6102.
- Nitrite + 3 Nicotinamide adenine dinucleotide phosphate - reduced + 5 H+ -> Ammonium + 2 H2O + 3 Nicotinamide adenine dinucleotide phosphate in the cytoplasm. nitrite/sulphite reductase (EC 1.7.1.4), encoded by SCO2487 and SCO2488.